One subsystem of EcuniculiEC1 (maureencarey/paradigm), a genome-scale metabolic model of an organism or community that the file does not name: 13 reactions and 13 genes.
The model file names no subsystems; reactions are grouped by the subsystem or pathway that their identifiers have in BiGG, VMH, KEGG or MetaCyc, so a group may be only a fragment of its pathway.

1. 1 phosphatidylinositol 3 5 bisphosphate 5 phosphatase  yeast specific
   H2O + 0.01 1 Phosphatidyl D myo inositol 3 5 bisphosphate yeast specific -> Phosphate + 0.01 Phosphatidyl 1D myo 3 inositol yeast specific  (cytoplasm)
   Genes: AEWD_031100-t26_1-p1 or AEWD_081400-t26_1-p1

2. Acyldihydroxyacetonephosphate reductase  yeast specific
   0.01 1 Acyl glycerone 3 phosphate yeast specific + H+ + Nicotinamide adenine dinucleotide phosphate - reduced -> 0.01 1 Acyl sn glycerol 3 phosphate + Nicotinamide adenine dinucleotide phosphate  (cytoplasm)
   Genes: AEWD_100470-t26_1-p1

3. Lipid phosphate phosphatase  yeast specific
   0.01 Diacylglycerol pyrophosphate yeast specific + H2O -> H+ + 0.01 Phosphatidate yeast specific + Phosphate  (cytoplasm)
   Genes: AEWD_101370-t26_1-p1

4. Diacylglycerol pyrophosphate phosphatase  yeast specific
   H2O + 0.01 Phosphatidate yeast specific -> 0.01 1 2 Diacylglycerol yeast specific + Phosphate  (cytoplasm)
   Genes: AEWD_101370-t26_1-p1

5. Diacylglycerol cholinephosphotransferase  yeast specific
   0.01 1 2 Diacylglycerol yeast specific + CDPcholine -> CMP + H+ + 0.01 Phosphatidylcholine yeast specific  (cytoplasm)
   Genes: AEWD_110600-t26_1-p1

6. Ethanolaminephosphotransferase  yeast specific
   0.01 1 2 Diacylglycerol yeast specific + CDPethanolamine -> CMP + H+ + 0.01 Phosphatidylethanolamine yeast specific  (cytoplasm)
   Genes: AEWD_110600-t26_1-p1

7. CDP Diacylglycerol synthetase  yeast specific
   CTP + H+ + 0.01 Phosphatidate yeast specific -> 0.01 CDPdiacylglycerol yeast specific + Diphosphate  (cytoplasm)
   Genes: AEWD_051250-t26_1-p1

8. Phosphatidylinositol synthase  yeast specific
   0.01 CDPdiacylglycerol yeast specific + Myo-Inositol -> CMP + H+ + 0.01 Phosphatidyl 1D myo inositol yeast specific  (cytoplasm)
   Genes: AEWD_010840-t26_1-p1

9. 1 phosphatidylinositol 3 kinase  yeast specific
   ATP + 0.01 Phosphatidyl 1D myo inositol yeast specific -> ADP + H+ + 0.01 Phosphatidyl 1D myo 3 inositol yeast specific  (cytoplasm)
   Genes: AEWD_021110-t26_1-p1 or AEWD_110420-t26_1-p1

10. Phosphatidylinositol 4 kinase  yeast specific
   ATP + 0.01 Phosphatidyl 1D myo inositol yeast specific -> ADP + H+ + 0.01 Phosphatidyl 1D myo 4 inositol yeast specific  (cytoplasm)
   Genes: AEWD_031030-t26_1-p1 or AEWD_110420-t26_1-p1

11. Phosphatidylinositol 4 phosphate 5 kinase  yeast specfic
   ATP + 0.01 Phosphatidyl 1D myo 4 inositol yeast specific -> ADP + H+ + 0.01 1 Phosphatidyl D myo inositol 4 5 bisphosphate yeast specific  (cytoplasm)
   Genes: AEWD_030260-t26_1-p1

12. 1 phosphatidylinositol 4 5 bisphosphate 5 phosphatase  yeast specific
   H2O + 0.01 1 Phosphatidyl D myo inositol 4 5 bisphosphate yeast specific -> Phosphate + 0.01 Phosphatidyl 1D myo 4 inositol yeast specific  (cytoplasm)
   Genes: AEWD_081400-t26_1-p1 or AEWD_101300-t26_1-p1

13. CDP diacylglycerol  serine O phosphatidyltransferae  yeast specific  mitochondrial
   0.01 CDPdiacylglycerol yeast specific [cytoplasm] + Glycerol 3-phosphate [cytoplasm] -> CMP [cytoplasm] + H+ [cytoplasm] + 0.01 Phosphatidylglycerophosphate yeast specific [mitochondrion]
   Genes: AEWD_110840-t26_1-p1

Subsystem: Phospholipid Biosynthesis